Tyrosine metabolism in Marvinbryantia formatexigens
Subsystem of Marvinbryantia_formatexigens_I_52_DSM_14469 (opencobra/cobratoolbox), a genome-scale metabolic model of Marvinbryantia formatexigens. It holds 3 reactions and 3 genes.

1. prephenate dehydrogenase, EC 1.3.1.12
   Nicotinamide adenine dinucleotide + Prephenate → carbon dioxide + Nicotinamide adenine dinucleotide - reduced + 3-(4-hydroxyphenyl)pyruvate  (cytosol)
   Genes: 478749.5.peg.2479

2. tyrosine transaminase, EC 2.6.1.1, 2.6.1.5, 2.6.1.57
   2-Oxoglutarate + L-tyrosine ⇌ L-glutamate(1-) + 3-(4-hydroxyphenyl)pyruvate  (cytosol)
   Genes: 478749.5.peg.4180 and 478749.5.peg.4181

3. PrephenateNADP+ oxidoreductase(decarboxylating), EC 1.3.1.13
   Nicotinamide adenine dinucleotide phosphate + Prephenate → Nicotinamide adenine dinucleotide phosphate - reduced + carbon dioxide + 3-(4-hydroxyphenyl)pyruvate  (cytosol)
   Genes: 478749.5.peg.2479